Transport, periplasmatic in Salmonella enterica subsp enterica serovar Enteritidis str 640631 (part 2 of 2)
Subsystem of AGORA2 Salmonella enterica subsp enterica serovar Enteritidis str 640631, a genome-scale metabolic model of Salmonella enterica subsp enterica serovar Enteritidis str 640631, version 2.01. It holds 419 reactions.

- ATP [cytosol] + Glycerol 3-phosphate [periplasm] + H2O [cytosol] -> ADP [cytosol] + Glycerol 3-phosphate [cytosol] + H+ [cytosol] + phosphate [cytosol]. sn-Glycerol 3-phosphate transport via ABC system, periplasmatic (EC 3.6.3.20), no gene assigned.
- Glycerol 3-phosphate [periplasm] + H+ [periplasm] -> Glycerol 3-phosphate [cytosol] + H+ [cytosol]. glycerol-3-phosphate transport in via proton symport irreversible, periplasmatic, no gene assigned.
- Gly-Cys [extracellular space] <-> Gly-Cys [periplasm]. Gly-Cys diffusion extracellular to periplasm, no gene assigned.
- ATP [cytosol] + Gly-Cys [periplasm] + H2O [cytosol] -> ADP [cytosol] + Gly-Cys [cytosol] + H+ [cytosol] + phosphate [cytosol]. Gly-Cys ABC transporter, periplasmatic, no gene assigned.
- Glycerol [extracellular space] <-> Glycerol [periplasm]. Glycerol diffusion extracellular to periplasm, no gene assigned.
- Glycerol [cytosol] <-> Glycerol [periplasm]. Glycerol Transport via Channel, periplasmatic, no gene assigned.
- Glycyl-L-glutamine [extracellular space] <-> Glycyl-L-glutamine [periplasm]. Glycyl-L-glutamine diffusion extracellular to periplasm, no gene assigned.
- ATP [cytosol] + Glycyl-L-glutamine [periplasm] + H2O [cytosol] -> ADP [cytosol] + Glycyl-L-glutamine [cytosol] + H+ [cytosol] + phosphate [cytosol]. Glycyl-L-glutamine transport via ABC system, periplasmatic, no gene assigned.
- Glycyl-L-glutamate [extracellular space] <-> Glycyl-L-glutamate [periplasm]. Glycyl-L-glutamate diffusion extracellular to periplasm, no gene assigned.
- ATP [cytosol] + Glycyl-L-glutamate [periplasm] + H2O [cytosol] -> ADP [cytosol] + Glycyl-L-glutamate [cytosol] + H+ [cytosol] + phosphate [cytosol]. Glycyl-L-glutamate transport via ABC system, periplasmatic, no gene assigned.
- Glycylleucine [extracellular space] <-> Glycylleucine [periplasm]. Glycylleucine diffusion extracellular to periplasm, no gene assigned.
- Glycylleucine [periplasm] + H+ [periplasm] -> Glycylleucine [cytosol] + H+ [cytosol]. Transport of Glycylleucine by the Apical Pept1 Amino Acid Transporters, periplasmatic, no gene assigned.
- Glycyl-L-methionine [extracellular space] <-> Glycyl-L-methionine [periplasm]. Glycyl-L-methionine diffusion extracellular to periplasm, no gene assigned.
- ATP [cytosol] + Glycyl-L-methionine [periplasm] + H2O [cytosol] -> ADP [cytosol] + Glycyl-L-methionine [cytosol] + H+ [cytosol] + phosphate [cytosol]. Glycyl-L-methionine transport via ABC system, periplasmatic, no gene assigned.
- Glycylphenylalanine [extracellular space] <-> Glycylphenylalanine [periplasm]. Glycylphenylalanine diffusion extracellular to periplasm, no gene assigned.
- ATP [cytosol] + Glycylphenylalanine [periplasm] + H2O [cytosol] -> ADP [cytosol] + Glycylphenylalanine [cytosol] + H+ [cytosol] + phosphate [cytosol]. Glycyl-L-phenylalanine transport via ABC system, periplasmatic, no gene assigned.
- Glycylproline [extracellular space] <-> Glycylproline [periplasm]. Glycylproline diffusion extracellular to periplasm, no gene assigned.
- ATP [cytosol] + Glycylproline [periplasm] + H2O [cytosol] -> ADP [cytosol] + Glycylproline [cytosol] + H+ [cytosol] + phosphate [cytosol]. Glycyl-L-proline transport via ABC system, periplasmatic, no gene assigned.
- Glycyl-L-tyrosine [extracellular space] <-> Glycyl-L-tyrosine [periplasm]. Glycyl-L-tyrosine diffusion extracellular to periplasm, no gene assigned.
- ATP [cytosol] + Glycyl-L-tyrosine [periplasm] + H2O [cytosol] -> ADP [cytosol] + Glycyl-L-tyrosine [cytosol] + H+ [cytosol] + phosphate [cytosol]. Glycyl-L-tyrosine transport via ABC system, periplasmatic, no gene assigned.
- Glycine [extracellular space] <-> Glycine [periplasm]. Glycine diffusion extracellular to periplasm, no gene assigned.
- Glycine [periplasm] + H+ [periplasm] <-> Glycine [cytosol] + H+ [cytosol]. Glycine Reversible Transport via Proton Symport, periplasmatic, no gene assigned.
- H2O [extracellular space] <-> H2O [periplasm]. Water diffusion extracellular to periplasm, no gene assigned.
- H2O [periplasm] <-> H2O [cytosol]. H2O Transport via Diffusion, periplasmatic, no gene assigned.
- Hydrogen sulfide [extracellular space] <-> Hydrogen sulfide [periplasm]. Hydrogen sulfide diffusion extracellular to periplasm, no gene assigned.
- Hydrogen sulfide [periplasm] <-> Hydrogen sulfide [cytosol]. h2s transport (diffusion), periplasmatic, no gene assigned.
- Hexadecanoate (n-C16:0) [extracellular space] <-> Hexadecanoate (n-C16:0) [periplasm]. Hexadecanoate (n-C16:0) diffusion extracellular to periplasm, no gene assigned.
- H+ [periplasm] + Hexadecanoate (n-C16:0) [periplasm] -> H+ [cytosol] + Hexadecanoate (n-C16:0) [cytosol]. Hexadecanoate transport via proton symport, periplasmatic, no gene assigned.
- ATP [cytosol] + H2O [cytosol] + Hg2+ [cytosol] -> ADP [cytosol] + H+ [cytosol] + Hg2+ [periplasm] + phosphate [cytosol]. Mercury (Hg+2) ABC transporter, periplasmatic, no gene assigned.
- Hg2+ [extracellular space] <-> Hg2+ [periplasm]. Hg2+ diffusion extracellular to periplasm, no gene assigned.
- L-histidine [extracellular space] <-> L-histidine [periplasm]. L-histidine diffusion extracellular to periplasm, no gene assigned.
- L-histidine [cytosol] <-> L-histidine [periplasm]. Transport of L-Histidine by Y+ Transporter, periplasmatic, no gene assigned.
- ATP [cytosol] + H2O [cytosol] + L-histidine [periplasm] -> ADP [cytosol] + H+ [cytosol] + L-histidine [cytosol] + phosphate [cytosol]. L-histidine transport via ABC system, periplasmatic (EC 3.6.3.21), no gene assigned.
- H+ [periplasm] + L-histidine [periplasm] -> H+ [cytosol] + L-histidine [cytosol]. L histidine transport in via proton symport, periplasmatic, no gene assigned.
- Hypoxanthine [extracellular space] <-> Hypoxanthine [periplasm]. Hypoxanthine diffusion extracellular to periplasm, no gene assigned.
- Hypoxanthine [periplasm] <-> Hypoxanthine [cytosol]. Hypoxanthine Transport, periplasmatic, no gene assigned.
- H+ [extracellular space] <-> H+ [periplasm]. proton diffusion extracellular to periplasm, no gene assigned.
- L-Idonate [extracellular space] <-> L-Idonate [periplasm]. L-Idonate diffusion extracellular to periplasm, no gene assigned.
- H+ [periplasm] + L-Idonate [periplasm] <-> H+ [cytosol] + L-Idonate [cytosol]. L-idonate transport via proton symport, reversible, periplasmatic (EC 3.6.3), no gene assigned.
- L-isoleucine [extracellular space] <-> L-isoleucine [periplasm]. L-isoleucine diffusion extracellular to periplasm, no gene assigned.
- ATP [cytosol] + H2O [cytosol] + L-isoleucine [periplasm] -> ADP [cytosol] + H+ [cytosol] + L-isoleucine [cytosol] + phosphate [cytosol]. L-isoleucine transport via ABC system, periplasmatic, no gene assigned.
- H+ [periplasm] + L-isoleucine [periplasm] <-> H+ [cytosol] + L-isoleucine [cytosol]. L-isoleucine reversible transport via proton symport, periplasmatic, no gene assigned.
- Isoniazid [extracellular space] <-> Isoniazid [periplasm]. Isoniazid diffusion extracellular to periplasm, no gene assigned.
- Isoniazid [periplasm] <-> Isoniazid [cytosol]. Isoniazid permease, periplasmatic, no gene assigned.
- potassium [extracellular space] <-> potassium [periplasm]. potassium diffusion extracellular to periplasm, no gene assigned.
- potassium [periplasm] <-> potassium [cytosol]. potassium transport via uniport reversible (facilitated diffusion), periplasmatic, no gene assigned.
- H+ [periplasm] + potassium [cytosol] -> H+ [cytosol] + potassium [periplasm]. potassium proton antiporter irreversible, periplasmatic, no gene assigned.
- D-lactate [extracellular space] <-> D-lactate [periplasm]. D-lactate diffusion extracellular to periplasm, no gene assigned.
- H+ [periplasm] + D-lactate [periplasm] <-> H+ [cytosol] + D-lactate [cytosol]. D-Lactate Transport via Proton Symport, periplasmatic, no gene assigned.
- L-lactate [extracellular space] <-> L-lactate [periplasm]. L-lactate diffusion extracellular to periplasm, no gene assigned.
- H+ [periplasm] + L-lactate [periplasm] <-> H+ [cytosol] + L-lactate [cytosol]. L-Lactate Reversible Transport via Proton Symport, periplasmatic, no gene assigned.
- L-leucine [extracellular space] <-> L-leucine [periplasm]. L-leucine diffusion extracellular to periplasm, no gene assigned.
- ATP [cytosol] + H2O [cytosol] + L-leucine [periplasm] -> ADP [cytosol] + H+ [cytosol] + L-leucine [cytosol] + phosphate [cytosol]. L-leucine transport via ABC system, periplasmatic, no gene assigned.
- H+ [periplasm] + L-leucine [periplasm] <-> H+ [cytosol] + L-leucine [cytosol]. L-leucine reversible transport via proton symport, periplasmatic, no gene assigned.
- Glycodeoxycholic Acid [extracellular space] <-> Glycodeoxycholic Acid [periplasm]. Glycodeoxycholic Acid diffusion extracellular to periplasm, no gene assigned.
- Maltohexaose [extracellular space] <-> Maltohexaose [periplasm]. Maltohexaose diffusion extracellular to periplasm, no gene assigned.
- ATP [cytosol] + H2O [cytosol] + Maltohexaose [periplasm] -> ADP [cytosol] + H+ [cytosol] + Maltohexaose [cytosol] + phosphate [cytosol]. maltohexaose transport via ABC system, periplasmatic, no gene assigned.
- maltotriose [extracellular space] <-> maltotriose [periplasm]. maltotriose diffusion extracellular to periplasm, no gene assigned.
- ATP [cytosol] + H2O [cytosol] + maltotriose [periplasm] -> ADP [cytosol] + H+ [cytosol] + maltotriose [cytosol] + phosphate [cytosol]. Maltotriose transport via ABC system, periplasmatic (EC 3.6.3), no gene assigned.
- Maltose [extracellular space] <-> Maltose [periplasm]. Maltose diffusion extracellular to periplasm, no gene assigned.
- ATP [cytosol] + H2O [cytosol] + Maltose [periplasm] -> ADP [cytosol] + H+ [cytosol] + Maltose [cytosol] + phosphate [cytosol]. maltose transport via ABC system, periplasmatic (EC 3.6.3.19), no gene assigned.
- Maltose [periplasm] + Phosphoenolpyruvate [cytosol] -> Maltose 6-phosphate [cytosol] + Pyruvate [cytosol]. maltose transport via PEP:Pyr PTS, periplasmatic, no gene assigned.
- L-malate [extracellular space] <-> L-malate [periplasm]. (S)-malate(2-) diffusion extracellular to periplasm, no gene assigned.
- L-malate [periplasm] + Sodium [periplasm] <-> L-malate [cytosol] + Sodium [cytosol]. na1[c]/malate symporter, periplasmatic, no gene assigned.
- H+ [periplasm] + L-malate [periplasm] <-> H+ [cytosol] + L-malate [cytosol]. L-malate reversible transport via proton symport, periplasmatic, no gene assigned.
- 2 H+ [periplasm] + L-malate [periplasm] -> 2 H+ [cytosol] + L-malate [cytosol]. Malate transport via proton symport (2 H), periplasmatic, no gene assigned.
- D-Mannose 6-phosphate [extracellular space] <-> D-Mannose 6-phosphate [periplasm]. D-Mannose 6-phosphate diffusion extracellular to periplasm, no gene assigned.
- D-Mannose 6-phosphate [periplasm] + 2 phosphate [cytosol] -> D-Mannose 6-phosphate [cytosol] + 2 phosphate [periplasm]. Mannose-6-phosphate transport via phosphate antiport, periplasmatic, no gene assigned.
- mannotriose (beta-1,4) [extracellular space] <-> mannotriose (beta-1,4) [periplasm]. mannotriose (beta-1,4) diffusion extracellular to periplasm, no gene assigned.
- ATP [cytosol] + H2O [cytosol] + mannotriose (beta-1,4) [periplasm] -> ADP [cytosol] + H+ [cytosol] + mannotriose (beta-1,4) [cytosol] + phosphate [cytosol]. mannotriose transport via ABC transporter, periplasmatic, no gene assigned.
- D-Mannose [extracellular space] <-> D-Mannose [periplasm]. D-Mannose diffusion extracellular to periplasm, no gene assigned.
- ATP [cytosol] + H2O [cytosol] + D-Mannose [periplasm] -> ADP [cytosol] + H+ [cytosol] + D-Mannose [cytosol] + phosphate [cytosol]. mannose transport via ABC transporter, periplasmatic, no gene assigned.
- D-Mannose [periplasm] + Phosphoenolpyruvate [cytosol] -> D-Mannose 6-phosphate [cytosol] + Pyruvate [cytosol]. D-mannose transport via PEP:Pyr PTS, periplasmatic, no gene assigned.
- Melibiose [extracellular space] <-> Melibiose [periplasm]. Melibiose diffusion extracellular to periplasm, no gene assigned.
- ATP [cytosol] + H2O [cytosol] + Melibiose [periplasm] -> ADP [cytosol] + H+ [cytosol] + Melibiose [cytosol] + phosphate [cytosol]. melibiose transport via ABC system (import), periplasmatic, no gene assigned.
- H+ [periplasm] + Melibiose [periplasm] <-> H+ [cytosol] + Melibiose [cytosol]. Melibiose transport in via symport, reversible, periplasmatic, no gene assigned.
- methanol [extracellular space] <-> methanol [periplasm]. methanol diffusion extracellular to periplasm, no gene assigned.
- methanol [periplasm] <-> methanol [cytosol]. Methanol Diffusion, periplasmatic, no gene assigned.
- L-methionyl-L-alanine [extracellular space] <-> L-methionyl-L-alanine [periplasm]. L-methionyl-L-alanine diffusion extracellular to periplasm, no gene assigned.
- ATP [cytosol] + H2O [cytosol] + L-methionyl-L-alanine [periplasm] -> ADP [cytosol] + H+ [cytosol] + L-methionyl-L-alanine [cytosol] + phosphate [cytosol]. L-methionyl-L-alanine transport via ABC system, periplasmatic, no gene assigned.
- L-methionine-R-sulfoxide [extracellular space] <-> L-methionine-R-sulfoxide [periplasm]. L-methionine-R-sulfoxide diffusion extracellular to periplasm, no gene assigned.
- ATP [cytosol] + H2O [cytosol] + L-methionine-R-sulfoxide [periplasm] -> ADP [cytosol] + H+ [cytosol] + L-methionine-R-sulfoxide [cytosol] + phosphate [cytosol]. L-methionine R-oxide transport via ABC system, periplasmatic, no gene assigned.
- L-Methionine Sulfoxide [extracellular space] <-> L-Methionine Sulfoxide [periplasm]. L-Methionine Sulfoxide diffusion extracellular to periplasm, no gene assigned.
- ATP [cytosol] + H2O [cytosol] + L-Methionine Sulfoxide [periplasm] -> ADP [cytosol] + H+ [cytosol] + L-Methionine Sulfoxide [cytosol] + phosphate [cytosol]. L-methionine S-oxide transport via ABC system, periplasmatic, no gene assigned.
- D-Methionine [extracellular space] <-> D-Methionine [periplasm]. D-Methionine diffusion extracellular to periplasm, no gene assigned.
- ATP [cytosol] + H2O [cytosol] + D-Methionine [periplasm] -> ADP [cytosol] + H+ [cytosol] + D-Methionine [cytosol] + phosphate [cytosol]. D-methionine transport via ABC system, periplasmatic, no gene assigned.
- L-methionine [extracellular space] <-> L-methionine [periplasm]. L-methionine diffusion extracellular to periplasm, no gene assigned.
- ATP [cytosol] + H2O [cytosol] + L-methionine [periplasm] -> ADP [cytosol] + H+ [cytosol] + L-methionine [cytosol] + phosphate [cytosol]. L-methionine transport via ABC system, periplasmatic, no gene assigned.
- magnesium [extracellular space] <-> magnesium [periplasm]. magnesium diffusion extracellular to periplasm, no gene assigned.
- ATP [cytosol] + H2O [cytosol] + magnesium [periplasm] -> ADP [cytosol] + H+ [cytosol] + magnesium [cytosol] + phosphate [cytosol]. magnesium transport via ABC system, periplasmatic, no gene assigned.
- magnesium [cytosol] <-> magnesium [periplasm]. magnesium transport in/out via permease (no H+), periplasmatic, no gene assigned.
- Menaquinone 8 [cytosol] <-> Menaquinone 8 [periplasm]. Menaquinone Secretion/ Uptake (Menaquinone 8), periplasmatic, no gene assigned.
- Menaquinone 8 [extracellular space] <-> Menaquinone 8 [periplasm]. Menaquinone 8 diffusion extracellular to periplasm, no gene assigned.
- Mn2+ [extracellular space] <-> Mn2+ [periplasm]. Mn2+ diffusion extracellular to periplasm, no gene assigned.
- ATP [cytosol] + H2O [cytosol] + Mn2+ [periplasm] -> ADP [cytosol] + H+ [cytosol] + Mn2+ [cytosol] + phosphate [cytosol]. manganese transport via ABC system, periplasmatic, no gene assigned.
- H+ [periplasm] + Mn2+ [periplasm] -> H+ [cytosol] + Mn2+ [cytosol]. manganese transport in via proton symport, periplasmatic, no gene assigned.
- D-Mannitol [extracellular space] <-> D-Mannitol [periplasm]. D-Mannitol diffusion extracellular to periplasm, no gene assigned.
- D-Mannitol [periplasm] + Phosphoenolpyruvate [cytosol] -> D-Mannitol 1-phosphate [cytosol] + Pyruvate [cytosol]. mannitol transport via PEP:Pyr PTS, periplasmatic, no gene assigned.
- Sodium [extracellular space] <-> Sodium [periplasm]. Sodium diffusion extracellular to periplasm, no gene assigned.
- H+ [periplasm] + Sodium [cytosol] -> H+ [cytosol] + Sodium [periplasm]. sodium transport out via proton antiport, periplasmatic, no gene assigned.
- Nitrosochloramphenicol [extracellular space] <-> Nitrosochloramphenicol [periplasm]. Nitrosochloramphenicol diffusion extracellular to periplasm, no gene assigned.
- Ammonium [periplasm] <-> Ammonium [cytosol]. Transport of Ammonium ion, periplasmatic, no gene assigned.
- Ammonium [extracellular space] <-> Ammonium [periplasm]. Ammonium diffusion extracellular to periplasm, no gene assigned.
- nickel [extracellular space] <-> nickel [periplasm]. nickel diffusion extracellular to periplasm, no gene assigned.
- ATP [cytosol] + H2O [cytosol] + nickel [periplasm] -> ADP [cytosol] + H+ [cytosol] + nickel [cytosol] + phosphate [cytosol]. nickel transport via ABC system, periplasmatic, no gene assigned.
- NMN [extracellular space] <-> NMN [periplasm]. NMN diffusion extracellular to periplasm, no gene assigned.
- NMN [periplasm] -> NMN [cytosol]. NMN permease, periplasmatic, no gene assigned.
- Nitrite [extracellular space] <-> Nitrite [periplasm]. Nitrite diffusion extracellular to periplasm, no gene assigned.
- H+ [periplasm] + Nitrite [periplasm] -> H+ [cytosol] + Nitrite [cytosol]. nitrite transport in via proton symport, irreversible, periplasmatic, no gene assigned.
- Nitrite [cytosol] + Nitrate [periplasm] -> Nitrite [periplasm] + Nitrate [cytosol]. nitrate transport in via nitrite antiport, periplasmatic, no gene assigned.
- Nitrate [extracellular space] <-> Nitrate [periplasm]. Nitrate diffusion extracellular to periplasm, no gene assigned.
- H+ [periplasm] + Nitrate [periplasm] -> H+ [cytosol] + Nitrate [cytosol]. nitrate transport in via proton symport, periplasmatic, no gene assigned.
- Nitrazepam, Benzalin, Neozepam [extracellular space] <-> Nitrazepam, Benzalin, Neozepam [periplasm]. Nitrazepam, Benzalin, Neozepam diffusion extracellular to periplasm, no gene assigned.
- O2 [periplasm] -> O2 [cytosol]. O2 transport in via diffusion, periplasmatic, no gene assigned.
- O2 [extracellular space] <-> O2 [periplasm]. O2 diffusion extracellular to periplasm, no gene assigned.
- Oxaloacetate [extracellular space] <-> Oxaloacetate [periplasm]. Oxaloacetate diffusion extracellular to periplasm (EC 5.3.2.2), no gene assigned.
- H+ [periplasm] + Oxaloacetate [periplasm] <-> H+ [cytosol] + Oxaloacetate [cytosol]. Oxaloacetate transport in via proton symport reversible, periplasmatic, no gene assigned.
- octadecanoate (n-C18:0) [extracellular space] <-> octadecanoate (n-C18:0) [periplasm]. octadecanoate (n-C18:0) diffusion extracellular to periplasm, no gene assigned.
- H+ [periplasm] + octadecanoate (n-C18:0) [periplasm] -> H+ [cytosol] + octadecanoate (n-C18:0) [cytosol]. Octadecanoate transport via proton symport, periplasmatic, no gene assigned.
- oxalate(2-) [cytosol] -> oxalate(2-) [periplasm]. Oxalate secretion by diffusion, periplasmatic, no gene assigned.
- oxalate(2-) [extracellular space] <-> oxalate(2-) [periplasm]. oxalate(2-) diffusion extracellular to periplasm, no gene assigned.
- Lead [extracellular space] <-> Lead [periplasm]. Lead diffusion extracellular to periplasm, no gene assigned.
- ATP [cytosol] + H2O [cytosol] + Lead [cytosol] -> ADP [cytosol] + H+ [cytosol] + Lead [periplasm] + phosphate [cytosol]. Lead (Pb+2) ABC transporter, periplasmatic, no gene assigned.
- p-Cresol [extracellular space] <-> p-Cresol [periplasm]. p-Cresol diffusion extracellular to periplasm, no gene assigned.
- H+ [periplasm] + p-Cresol [periplasm] <-> H+ [cytosol] + p-Cresol [cytosol]. p-cresol transport via proton symport, periplasmatic, no gene assigned.
- Protoheme [extracellular space] <-> Protoheme [periplasm]. Protoheme diffusion extracellular to periplasm, no gene assigned.
- ATP [cytosol] + H2O [cytosol] + Protoheme [periplasm] -> ADP [cytosol] + H+ [cytosol] + Protoheme [cytosol] + phosphate [cytosol]. Heme transport via ABC system, periplasmatic, no gene assigned.
- L-phenylalanine [extracellular space] <-> L-phenylalanine [periplasm]. L-phenylalanine diffusion extracellular to periplasm, no gene assigned.
- H+ [periplasm] + L-phenylalanine [periplasm] -> H+ [cytosol] + L-phenylalanine [cytosol]. L-phenylalanine transport via proton symport, periplasmatic, no gene assigned.
- L-phenylalanine [periplasm] <-> L-phenylalanine [cytosol]. Transport of L-Phenylalanine  via Diffusion, periplasmatic, no gene assigned.
- Pimelate [extracellular space] <-> Pimelate [periplasm]. Pimelate diffusion extracellular to periplasm, no gene assigned.
- Pimelate [periplasm] <-> Pimelate [cytosol]. pimelate transport via diffusion, reversible, periplasmatic, no gene assigned.
- ATP [cytosol] + H2O [cytosol] + phosphate [periplasm] -> ADP [cytosol] + H+ [cytosol] + 2 phosphate [cytosol]. phosphate transport via ABC system, periplasmatic, no gene assigned.
- H+ [periplasm] + phosphate [periplasm] -> H+ [cytosol] + phosphate [cytosol]. PIt6b irreversible, periplasmatic, no gene assigned.
- 3 Sodium [periplasm] + phosphate [periplasm] -> 3 Sodium [cytosol] + phosphate [cytosol]. PIt7ir, periplasmatic, no gene assigned.
- phosphate [extracellular space] <-> phosphate [periplasm]. hydrogenphosphate diffusion extracellular to periplasm, no gene assigned.
- (R)-Pantothenate [extracellular space] <-> (R)-Pantothenate [periplasm]. (R)-Pantothenate diffusion extracellular to periplasm, no gene assigned.
- Sodium [periplasm] + (R)-Pantothenate [periplasm] -> Sodium [cytosol] + (R)-Pantothenate [cytosol]. Pantothenate sodium symporter, periplasmatic, no gene assigned.
- H+ [cytosol] + Propionate [cytosol] <-> H+ [periplasm] + Propionate [periplasm]. Propionate transport via proton symport reversible, periplasmatic, no gene assigned.
- Propionate [extracellular space] <-> Propionate [periplasm]. propionate diffusion extracellular to periplasm, no gene assigned.
- Diphosphate [cytosol] -> Diphosphate [periplasm]. Diphosphate exporter, periplasmatic, no gene assigned.
- Diphosphate [extracellular space] <-> Diphosphate [periplasm]. Diphosphate diffusion extracellular to periplasm, no gene assigned.
- Phenylpropanoate [extracellular space] <-> Phenylpropanoate [periplasm]. Phenylpropanoate diffusion extracellular to periplasm, no gene assigned.
- H+ [periplasm] + Phenylpropanoate [periplasm] <-> H+ [cytosol] + Phenylpropanoate [cytosol]. 3-phenylpropionate transport via proton symport, reversible, periplasmatic, no gene assigned.
- L-proline [extracellular space] <-> L-proline [periplasm]. L-proline diffusion extracellular to periplasm, no gene assigned.
- L-proline [periplasm] <-> L-proline [cytosol]. Transport of Proline via Pat4, periplasmatic, no gene assigned.
- ATP [cytosol] + H2O [cytosol] + L-proline [periplasm] -> ADP [cytosol] + H+ [cytosol] + phosphate [cytosol] + L-proline [cytosol]. L-proline transport via ABC system, periplasmatic, no gene assigned.
- H+ [periplasm] + L-proline [periplasm] -> H+ [cytosol] + L-proline [cytosol]. L proline transport in via proton symport, periplasmatic, no gene assigned.
- Sodium [periplasm] + L-proline [periplasm] -> Sodium [cytosol] + L-proline [cytosol]. Na+/Proline-L Symporter, periplasmatic, no gene assigned.
- Putrescine [extracellular space] <-> Putrescine [periplasm]. Putrescine diffusion extracellular to periplasm, no gene assigned.
- ATP [cytosol] + H2O [cytosol] + Putrescine [periplasm] -> ADP [cytosol] + H+ [cytosol] + phosphate [cytosol] + Putrescine [cytosol]. Putrescine-ABC transport, periplasmatic (EC 3.6.3.31), no gene assigned.
- H+ [periplasm] + Putrescine [periplasm] -> H+ [cytosol] + Putrescine [cytosol]. putrescine transport in via proton symport, periplasmatic, no gene assigned.
- Pyruvate [extracellular space] <-> Pyruvate [periplasm]. pyruvate diffusion extracellular to periplasm, no gene assigned.
- D-ribose [extracellular space] <-> D-ribose [periplasm]. D-ribose diffusion extracellular to periplasm, no gene assigned.
- ATP [cytosol] + H2O [cytosol] + D-ribose [periplasm] -> ADP [cytosol] + H+ [cytosol] + phosphate [cytosol] + D-ribose [cytosol]. D-ribose transport via ABC system, periplasmatic (EC 3.6.3.17), no gene assigned.
- ATP [cytosol] + H2O [cytosol] + D-ribose [cytosol] -> ADP [cytosol] + H+ [cytosol] + phosphate [cytosol] + D-ribose [periplasm]. D-ribose transport out via ABC system, periplasmatic, no gene assigned.
- L-Rhamnose [extracellular space] <-> L-Rhamnose [periplasm]. L-Rhamnose diffusion extracellular to periplasm, no gene assigned.
- H+ [periplasm] + L-Rhamnose [periplasm] <-> H+ [cytosol] + L-Rhamnose [cytosol]. L-rhamnose transport via proton symport, periplasmatic, no gene assigned.
- Salicin [extracellular space] <-> Salicin [periplasm]. Salicin diffusion extracellular to periplasm, no gene assigned.
- Phosphoenolpyruvate [cytosol] + Salicin [periplasm] -> Pyruvate [cytosol] + Salicin 6-phosphate [cytosol]. salicin transport via PEP:Pyr PTS, periplasmatic, no gene assigned.
- D-glucitol [extracellular space] <-> D-glucitol [periplasm]. D-glucitol diffusion extracellular to periplasm, no gene assigned.
- Phosphoenolpyruvate [cytosol] + D-glucitol [periplasm] -> Pyruvate [cytosol] + D-Sorbitol 6-phosphate [cytosol]. D sorbitol transport via PEPPyr PTS, periplasmatic, no gene assigned.
- H+ [periplasm] + D-glucitol [periplasm] <-> H+ [cytosol] + D-glucitol [cytosol]. D sorbitol transport in via proton symport, periplasmatic, no gene assigned.
- selenite [extracellular space] <-> selenite [periplasm]. selenite diffusion extracellular to periplasm, no gene assigned.
- selenate [extracellular space] <-> selenate [periplasm]. selenate diffusion extracellular to periplasm, no gene assigned.
- D-serine [extracellular space] <-> D-serine [periplasm]. D-serine diffusion extracellular to periplasm, no gene assigned.
- H+ [periplasm] + D-serine [periplasm] <-> H+ [cytosol] + D-serine [cytosol]. d_Serine transport via proton symport, periplasmatic, no gene assigned.
- L-serine [extracellular space] <-> L-serine [periplasm]. L-serine diffusion extracellular to periplasm, no gene assigned.
- H+ [periplasm] + L-serine [periplasm] -> H+ [cytosol] + L-serine [cytosol]. Major Facilitator (Mfs) Tcdb:2.A.18.8.1, periplasmatic, no gene assigned.
- L-serine [periplasm] <-> L-serine [cytosol]. Major Facilitator (Mfs) Tcdb:2.A.1.44.1, periplasmatic, no gene assigned.
- Siroheme [extracellular space] <-> Siroheme [periplasm]. Siroheme diffusion extracellular to periplasm, no gene assigned.
- ATP [cytosol] + H2O [cytosol] + Siroheme [periplasm] -> ADP [cytosol] + H+ [cytosol] + phosphate [cytosol] + Siroheme [cytosol]. Siroheme transport via ABC system, periplasmatic, no gene assigned.
- sulfate [extracellular space] <-> sulfate [periplasm]. sulfate diffusion extracellular to periplasm, no gene assigned.
- ATP [cytosol] + H2O [cytosol] + sulfate [periplasm] -> ADP [cytosol] + H+ [cytosol] + phosphate [cytosol] + sulfate [cytosol]. sulfate transport via ABC system, periplasmatic (EC 3.6.3.25), no gene assigned.
- Spermidine [extracellular space] <-> Spermidine [periplasm]. Spermidine diffusion extracellular to periplasm, no gene assigned.
- ATP [cytosol] + H2O [cytosol] + Spermidine [periplasm] -> ADP [cytosol] + H+ [cytosol] + phosphate [cytosol] + Spermidine [cytosol]. spermidine transport via ABC system, periplasmatic (EC 3.6.3.31), no gene assigned.
- Sucrose [extracellular space] <-> Sucrose [periplasm]. Sucrose diffusion extracellular to periplasm, no gene assigned.
- Phosphoenolpyruvate [cytosol] + Sucrose [periplasm] -> Pyruvate [cytosol] + Sucrose 6-phosphate [cytosol]. sucrose transport via PEP:Pyr PTS, periplasmatic, no gene assigned.
- Taurine [extracellular space] <-> Taurine [periplasm]. Taurine diffusion extracellular to periplasm, no gene assigned.
- taurocholate [extracellular space] <-> taurocholate [periplasm]. Taurocholate diffusion extracellular to periplasm, no gene assigned.
- taurochenodeoxycholate [extracellular space] <-> taurochenodeoxycholate [periplasm]. taurochenodeoxycholate diffusion extracellular to periplasm, no gene assigned.
- Taurodeoxycholic acid [extracellular space] <-> Taurodeoxycholic acid [periplasm]. Taurodeoxycholic acid diffusion extracellular to periplasm, no gene assigned.
- Thiamin [extracellular space] <-> Thiamin [periplasm]. Thiamin diffusion extracellular to periplasm, no gene assigned.
- ATP [cytosol] + H2O [cytosol] + Thiamin [periplasm] -> ADP [cytosol] + H+ [cytosol] + phosphate [cytosol] + Thiamin [cytosol]. thiamine transport via ABC system, periplasmatic, no gene assigned.
- L-threonine [extracellular space] <-> L-threonine [periplasm]. L-threonine diffusion extracellular to periplasm, no gene assigned.
- H+ [periplasm] + L-threonine [periplasm] <-> H+ [cytosol] + L-threonine [cytosol]. L-threonine reversible transport via proton symport, periplasmatic, no gene assigned.
- Trimethylamine N-oxide [extracellular space] <-> Trimethylamine N-oxide [periplasm]. Trimethylamine N-oxide diffusion extracellular to periplasm, no gene assigned.
- trimethylamine [extracellular space] <-> trimethylamine [periplasm]. trimethylamine diffusion extracellular to periplasm, no gene assigned.
- Trehalose [extracellular space] <-> Trehalose [periplasm]. Trehalose diffusion extracellular to periplasm, no gene assigned.
- Phosphoenolpyruvate [cytosol] + Trehalose [periplasm] -> Pyruvate [cytosol] + alpha,alpha-Trehalose 6-phosphate [cytosol]. trehalose transport via PEP:Pyr PTS, periplasmatic (EC 2.7.1.69), no gene assigned.
- L-tryptophan [extracellular space] <-> L-tryptophan [periplasm]. L-tryptophan diffusion extracellular to periplasm, no gene assigned.
- H+ [periplasm] + L-tryptophan [periplasm] <-> H+ [cytosol] + L-tryptophan [cytosol]. L-tryptophan reversible transport via proton symport, periplasmatic, no gene assigned.
- thiosulfate(2-) [extracellular space] <-> thiosulfate(2-) [periplasm]. thiosulfate(2-) diffusion extracellular to periplasm, no gene assigned.
- ATP [cytosol] + H2O [cytosol] + thiosulfate(2-) [periplasm] -> ADP [cytosol] + H+ [cytosol] + phosphate [cytosol] + thiosulfate(2-) [cytosol]. thiosulfate transport via ABC system, periplasmatic (EC 3.6.3.25), no gene assigned.
- tetradecanoate (n-C14:0) [extracellular space] <-> tetradecanoate (n-C14:0) [periplasm]. tetradecanoate (n-C14:0) diffusion extracellular to periplasm, no gene assigned.
- H+ [periplasm] + tetradecanoate (n-C14:0) [periplasm] -> H+ [cytosol] + tetradecanoate (n-C14:0) [cytosol]. Tetradecanoate transport via proton symport, periplasmatic, no gene assigned.
- L-tyrosine [extracellular space] <-> L-tyrosine [periplasm]. L-tyrosine diffusion extracellular to periplasm, no gene assigned.
- H+ [periplasm] + L-tyrosine [periplasm] <-> H+ [cytosol] + L-tyrosine [cytosol]. L-tyrosine reversible transport via proton symport, periplasmatic, no gene assigned.
- uracil [extracellular space] <-> uracil [periplasm]. uracil diffusion extracellular to periplasm, no gene assigned.
- H+ [periplasm] + uracil [periplasm] -> H+ [cytosol] + uracil [cytosol]. uracil transport in via proton symport, periplasmatic, no gene assigned.
- L-valine [extracellular space] <-> L-valine [periplasm]. L-valine diffusion extracellular to periplasm, no gene assigned.
- ATP [cytosol] + H2O [cytosol] + L-valine [periplasm] -> ADP [cytosol] + H+ [cytosol] + phosphate [cytosol] + L-valine [cytosol]. L-valine transport via ABC system, periplasmatic, no gene assigned.
- H+ [periplasm] + L-valine [periplasm] <-> H+ [cytosol] + L-valine [cytosol]. L-valine reversible transport via proton symport, periplasmatic, no gene assigned.
- Xanthine [extracellular space] <-> Xanthine [periplasm]. Xanthine diffusion extracellular to periplasm, no gene assigned.
- H+ [periplasm] + Xanthine [periplasm] -> H+ [cytosol] + Xanthine [cytosol]. xanthine transport in via proton symport, periplasmatic, no gene assigned.
- xanthosine [extracellular space] <-> xanthosine [periplasm]. xanthosine diffusion extracellular to periplasm, no gene assigned.
- H+ [periplasm] + xanthosine [periplasm] <-> H+ [cytosol] + xanthosine [cytosol]. Xanthosine transport via proton symport (periplasm), periplasmatic, no gene assigned.
- aldehydo-D-xylose [extracellular space] <-> aldehydo-D-xylose [periplasm]. aldehydo-D-xylose diffusion extracellular to periplasm, no gene assigned.
- ATP [cytosol] + H2O [cytosol] + aldehydo-D-xylose [periplasm] -> ADP [cytosol] + H+ [cytosol] + phosphate [cytosol] + aldehydo-D-xylose [cytosol]. D-xylose transport via ABC system, periplasmatic, no gene assigned.
- aldehydo-D-xylose [periplasm] <-> aldehydo-D-xylose [cytosol]. D-Xylose Reversible Transport, periplasmatic, no gene assigned.
- Zinc [extracellular space] <-> Zinc [periplasm]. Zinc diffusion extracellular to periplasm, no gene assigned.
- ATP [cytosol] + H2O [cytosol] + Zinc [periplasm] -> ADP [cytosol] + H+ [cytosol] + phosphate [cytosol] + Zinc [cytosol]. zinc transport via ABC system, periplasmatic (EC 3.6.3.5), no gene assigned.